One subsystem of S. cerevisiae genome-scale model (behzadk/ParaGEM), a genome-scale metabolic model of Saccharomyces cerevisiae S288C: 10 reactions and 5 genes.

1. Pyridoxamine 5'-phosphate oxidase, EC 1.4.3.5
   oxygen + pyridoxine_C8H11NO3 <-> hydrogen peroxide_H2O2 + pyridoxal_C8H9NO3  (cytoplasm)
   Genes: PDX3 [YBR035C]

2. Pyridoxamine 5'-phosphate oxidase, EC 1.4.3.5
   oxygen + pyridoxine 5'-phosphate_C8H12NO6P <-> hydrogen peroxide_H2O2 + pyridoxal 5'-phosphate_C8H10NO6P  (cytoplasm)
   Genes: PDX3 [YBR035C]

3. Pyridoxamine 5'-phosphate oxidase, EC 1.4.3.5
   NH3_H3N + oxygen + pyridoxal_C8H9NO3 <-> hydrogen peroxide_H2O2 + pyridoxamine_C8H12N2O2  (cytoplasm)
   Genes: PDX3 [YBR035C]

4. Pyridoxine kinase, EC 2.7.1.35
   ATP_C10H16N5O13P3 + pyridoxamine_C8H12N2O2 -> ADP_C10H15N5O10P2 + pyridoxamine 5'-phosphate_C8H13N2O5P  (cytoplasm)

5. Pyridoxamine 5'-phosphate oxidase, EC 1.4.3.5
   oxygen + pyridoxamine 5'-phosphate_C8H13N2O5P -> NH3_H3N + hydrogen peroxide_H2O2 + pyridoxal 5'-phosphate_C8H10NO6P  (cytoplasm)
   Genes: PDX3 [YBR035C]

6. Hypothetical enzyme, EC 3.1.3.-
   pyridoxamine 5'-phosphate_C8H13N2O5P -> phosphate_H3O4P + pyridoxamine_C8H12N2O2  (cytoplasm)

7. Pyridoxine kinase, EC 2.7.1.35
   ATP_C10H16N5O13P3 + pyridoxal_C8H9NO3 -> ADP_C10H15N5O10P2 + pyridoxal 5'-phosphate_C8H10NO6P  (cytoplasm)
   Genes: BUD16 [YEL029C] or BUD17 [YNR027W]

8. Phosphoserine aminotransferase, EC 2.6.1.52
   2-oxo-3-hydroxy-4-phosphobutanoate_C4H7O8P + L-glutamate_C5H9NO4 <-> 2-oxoglutarate_C5H6O5 + O-phospho-4-hydroxy-L-threonine_C4H10NO7P  (cytoplasm)
   Genes: SER1 [YOR184W]

9. Threonine synthase, EC 4.2.3.1
   O-phospho-4-hydroxy-L-threonine_C4H10NO7P -> 4-hydroxy-L-threonine_C4H9NO4 + phosphate_H3O4P  (cytoplasm)
   Genes: THR4 [YCR053W]

10. Pyridoxine kinase, EC 2.7.1.35
   ATP_C10H16N5O13P3 + pyridoxine_C8H11NO3 -> ADP_C10H15N5O10P2 + pyridoxine 5'-phosphate_C8H12NO6P  (cytoplasm)

Subsystem: Pyridoxine (vitamin B6) metabolism